superpathway of fatty acid biosynthesis II (plant) in an organism or community that the file does not name
Subsystem of Yakk_modified_4 (Clem-Jos/pairwise_tool_comp), a genome-scale metabolic model of an organism or community that the file does not name. It holds 21 reactions and 10 genes.
The model file names no subsystems; reactions are grouped by the subsystem or pathway that their identifiers have in BiGG, VMH, KEGG or MetaCyc, so a group may be only a fragment of its pathway.

reaction | equation | compartment | EC | gene rule | PMID
RXN-9623: Palmitate:CoA ligase (AMP-forming) | PALMITATE_c + CO A c + ATP_c ⇌ PALMITYL COA c + PPI_c + AMP_c | cytoplasm | - | COBRAProtein379 or COBRAProtein378 or COBRAProtein380 | -
RXN-9514: acetoacetyl-[acyl-carrier protein] reductase | Acetoacetyl ACPs c + HYDROGEN MOLECULE c + NADPH_c → Beta 3 hydroxybutyryl ACPs c + NADP_c | cytoplasm | - | COBRAProtein484 or COBRAProtein483 | -
RXN-9657: crotonyl-[acp] reductase | Crotonyl ACPs c + HYDROGEN MOLECULE c + NADH_c → Butanoyl ACPs c + NAD_c | cytoplasm | - | COBRAProtein526 | -
RXN-9516: butyryl-[acyl-carrier protein]:malonyl-[acyl-carrier-protein] | Butanoyl ACPs c + MALONYL ACP c → 3 oxo hexanoyl ACPs c + ACP_c + CO 2 c | cytoplasm | - | COBRAProtein176 or COBRAProtein175 or COBRAProtein174 | -
RXN-9518: (3R)-3-Hydroxyhexanoyl-[acyl-carrier-protein]:NADP+ oxidoreductase | 3 oxo hexanoyl ACPs c + HYDROGEN MOLECULE c + NADPH_c → R 3 hydroxyhexanoyl ACPs c + NADP_c | cytoplasm | - | COBRAProtein484 or COBRAProtein483 | -
RXN-9520: (3R)-3-Hydroxybutanoyl-[acyl-carrier-protein] hydro-lyase | R 3 hydroxyhexanoyl ACPs c → Hex 2 enoyl ACPs c + WATER_c | cytoplasm | - | COBRAProtein119 | -
RXN-9658: Hexanoyl-[acyl-carrier protein]:malonyl-CoA | Hex 2 enoyl ACPs c + HYDROGEN MOLECULE c + NADH_c → Hexanoyl ACPs c + NAD_c | cytoplasm | - | COBRAProtein526 | -
RXN-9523: hexanoyl-[acyl-carrier protein]:malonyl-[acyl-carrier-protein] | MALONYL ACP c + Hexanoyl ACPs c → 3 Oxo octanoyl ACPs c + ACP_c + CO 2 c | cytoplasm | - | COBRAProtein176 or COBRAProtein175 or COBRAProtein174 | -
RXN-9524: 3-oxo-octanoyl-[acyl-carrier protein] reductase | 3 Oxo octanoyl ACPs c + HYDROGEN MOLECULE c + NADPH_c → 3 Hydroxy octanoyl ACPs c + NADP_c | cytoplasm | - | COBRAProtein484 or COBRAProtein483 | -
RXN-9659: Octanoyl-[acyl-carrier protein]:malonyl-CoA | 2 Octenoyl ACPs c + HYDROGEN MOLECULE c + NADH_c → Octanoyl ACPs c + NAD_c | cytoplasm | - | COBRAProtein526 | -
RXN-9527: Octanoyl-[acyl-carrier protein]:malonyl-[acyl-carrier-protein] | Octanoyl ACPs c + MALONYL ACP c → 3 oxo decanoyl ACPs c + ACP_c + CO 2 c | cytoplasm | - | COBRAProtein176 or COBRAProtein175 or COBRAProtein174 | -
RXN-9528: (3R)-3-Hydroxydecanoyl-[acyl-carrier-protein]:NADP+ oxidoreductase | 3 oxo decanoyl ACPs c + HYDROGEN MOLECULE c + NADPH_c → Beta hydroxydecanoyl ACPs c + NADP_c | cytoplasm | - | COBRAProtein484 or COBRAProtein483 | -
RXN-9655: (3R)-3-hydroxydecanoyl-[acyl-carrier protein] hydro-lyase | Beta hydroxydecanoyl ACPs c → Trans D2 decenoyl ACPs c + WATER_c | cytoplasm | - | COBRAProtein119 | -
RXN-9660: trans-delta2-decenoyl-[acp]-reductase | Trans D2 decenoyl ACPs c + HYDROGEN MOLECULE c + NADH_c → Decanoyl ACPs c + NAD_c | cytoplasm | - | COBRAProtein526 | -
RXN-9531: Decanoyl-[acyl-carrier protein]:malonyl-[acyl-carrier-protein] | Decanoyl ACPs c + MALONYL ACP c → 3 oxo dodecanoyl ACPs c + ACP_c + CO 2 c | cytoplasm | - | COBRAProtein176 or COBRAProtein175 or COBRAProtein174 | -
RXN-9532: (3R)-3-Hydroxydodecanoyl-[acyl-carrier-protein]:NADP+ oxidoreductase | 3 oxo dodecanoyl ACPs c + HYDROGEN MOLECULE c + NADPH_c → R 3 hydroxydodecanoyl ACPs c + NADP_c | cytoplasm | - | COBRAProtein484 or COBRAProtein483 | -
RXN-9533: (3R)-3-Hydroxybutanoyl-[acyl-carrier-protein] hydro-lyase | R 3 hydroxydodecanoyl ACPs c → Dodec 2 enoyl ACPs c + WATER_c | cytoplasm | - | COBRAProtein119 | -
RXN-9661: Dodecanoyl-[acyl-carrier protein]:malonyl-CoA | Dodec 2 enoyl ACPs c + HYDROGEN MOLECULE c + NADH_c → Dodecanoyl ACPs c + NAD_c | cytoplasm | - | COBRAProtein526 | -
RXN-9535: dodecanoyl-[acyl-carrier-protein]:malonyl-[acyl-carrier-protein] | Dodecanoyl ACPs c + MALONYL ACP c → 3 oxo myristoyl ACPs c + ACP_c + CO 2 c | cytoplasm | - | COBRAProtein176 or COBRAProtein175 or COBRAProtein174 | -
RXN-9536: (3R)-3-Hydroxytetradecanoyl-[acyl-carrier-protein]:NADP+ | 3 oxo myristoyl ACPs c + HYDROGEN MOLECULE c + NADPH_c → R 3 hydroxymyristoyl ACPs c + NADP_c | cytoplasm | - | COBRAProtein484 or COBRAProtein483 | -
FABAUNSATDEHYDR-RXN: (3R)-3-hydroxydecanoyl-[acyl-carrier protein] hydro-lyase | Beta hydroxydecanoyl ACPs c → Trans D2 decenoyl ACPs c + WATER_c | cytoplasm | - | COBRAProtein119 | -